Biosynthesis of various antibiotics - Bacillus sp. KH172YL63
KEGG pathway back00998
Organism: Bacillus sp. KH172YL63 (Prokaryotes > Bacteria > Bacilli > Bacillus)
Projected from a reference pathway through KEGG orthologs, so not all of it need apply to this organism.
Only part of this genome's gene assignments is listed here.
Class: Metabolism > Biosynthesis of other secondary metabolites

Reactions:
Anthraniloyl-CoA => 2-Methylquinolin-4-ol. Anthraniloyl-CoA + 2 Malonyl-CoA <=> 2-Methylquinolin-4-ol + 3 CO2 + 3 CoA (R12049, EC 2.3.1.-). Catalysed by acyl carrier protein: acpA (KH172YL63_14550).
